1496.17319.PATRIC.KEGGprot.bhi (csbl/cdifficile_diet_interactions): Styrene degradation
Organism: an organism or community that the file does not name
3 reactions and 6 genes.
The model file names no subsystems; reactions are grouped by the subsystem or pathway that their identifiers have in BiGG, VMH, KEGG or MetaCyc, so a group may be only a fragment of its pathway.
The model names genes by KEGG entries, such as vei:Veis_0353. These are probably homologs, not this organism's own genes.

reaction | equation | compartment | EC | gene rule | PMID
Acrylamidase | Acrylamide + H2O => Acrylate + NH3 | cytosol | 3.5.1.4 | vei:Veis_0353 or lagg:B0E33_10030 or fbt:D770_25305 | -
2-Hydroxy-6-oxoocta-2,4,7-trienoate formylhydrolase | 2-Hydroxy-6-oxoocta-2,4,7-trienoate + H2O => Oxopent-4-enoate + H+ + Acrylate | cytosol | 3.7.1.9 | pnp:IJ22_48610 | -
NIT2 (NITRILASE 2) | NH3 + PACT => Benzyl cyanide + 2 H2O + H+ | cytosol | 3.5.5.1 | cdf:CD630_28420 or lrs:PX52LOC_04805 | -